Pyrimidine metabolism in an organism or community that the file does not name
Subsystem of FNED7-bin-5_model_KBase_model (celawson87/reverseEcology), a genome-scale metabolic model of an organism or community that the file does not name. It holds 20 reactions and 26 genes.
The model file names no subsystems; reactions are grouped by the subsystem or pathway that their identifiers have in BiGG, VMH, KEGG or MetaCyc, so a group may be only a fragment of its pathway.

reaction | equation | compartment | EC | gene rule | PMID
ATP dCDP phosphotransferase | ATP + dCDP <=> ADP + dCTP | cytosol_0 | 2.7.4.6 | FNED7-bin-5.genome.CDS.1760 | -
Orotidine 5 phosphate diphosphate phospho alpha D ribosyl transferase | PRPP + Orotate => PPi + H+ + Orotidylic acid | cytosol_0 | 2.4.2.10 | FNED7-bin-5.genome.CDS.1882 or FNED7-bin-5.genome.CDS.1348 | -
orotidine 5 phosphate carboxy lyase UMP forming | H+ + Orotidylic acid => CO2 + UMP | cytosol_0 | 4.1.1.23 | FNED7-bin-5.genome.CDS.2348 or FNED7-bin-5.genome.CDS.2111 | -
ATP UMP phosphotransferase | ATP + H+ + UMP <=> ADP + UDP | cytosol_0 | 2.7.4.14, 2.7.4.22, 2.7.4.4 | FNED7-bin-5.genome.CDS.2112 | -
(S)-Dihydroorotate amidohydrolase | H2O + S-Dihydroorotate <=> H+ + N-Carbamoyl-L-aspartate | cytosol_0 | 3.5.2.3 | FNED7-bin-5.genome.CDS.2106 or FNED7-bin-5.genome.CDS.2343 | -
uracil hydro lyase adding D ribose 5 phosphatepseudouridine 5 phosphate forming | Uracil + ribose-5-phosphate => H2O + Pseudouridine 5'-phosphate | cytosol_0 | 3.2.-.-, 4.2.1.70 | ((FNED7-bin-5.genome.CDS.1802)) or ((FNED7-bin-5.genome.CDS.1226)) | -
UMP diphosphate phospho alpha D ribosyltransferase | Uracil + PRPP => PPi + H+ + UMP | cytosol_0 | 2.4.2.9 | (FNED7-bin-5.genome.CDS.2104) and (FNED7-bin-5.genome.CDS.1310 or FNED7-bin-5.genome.CDS.1504 or FNED7-bin-5.genome.CDS.2104) | -
hydrogen carbonate L glutamine amido ligase ADP forming carbamate phosphorylating | H2O + 2 ATP + L-Glutamine + H2CO3 => 2 ADP + Phosphate + L-Glutamate + 2 H+ + Carbamoylphosphate | cytosol_0 | 6.3.5.5 | (FNED7-bin-5.genome.CDS.2107 or FNED7-bin-5.genome.CDS.2344) and (FNED7-bin-5.genome.CDS.2345 or FNED7-bin-5.genome.CDS.2108) | -
Carbamoyl-phosphate:L-aspartate carbamoyltransferase | L-Aspartate + Carbamoylphosphate => Phosphate + H+ + N-Carbamoyl-L-aspartate | cytosol_0 | 2.1.3.2 | FNED7-bin-5.genome.CDS.871 | -
Deoxycytidine aminohydrolase | H2O + H+ + Deoxycytidine => NH3 + Deoxyuridine | cytosol_0 | 3.5.4.14, 3.5.4.5 | FNED7-bin-5.genome.CDS.1637 | -
Cytidine aminohydrolase | H2O + H+ + Cytidine => NH3 + Uridine | cytosol_0 | 3.5.4.5 | FNED7-bin-5.genome.CDS.1637 | -
ATP CDP phosphotransferase | ATP + CDP <=> ADP + CTP | cytosol_0 | 2.7.4.6 | FNED7-bin-5.genome.CDS.1760 | -
UTP:ammonia ligase(ADP-forming) | ATP + NH3 + UTP <=> ADP + Phosphate + CTP + 2 H+ | cytosol_0 | 6.3.4.2 | ((FNED7-bin-5.genome.CDS.1232)) or ((FNED7-bin-5.genome.CDS.1841 or FNED7-bin-5.genome.CDS.2300)) | -
ATP:dTMP phosphotransferase | ATP + H+ + dTMP <=> ADP + dTDP | cytosol_0 | 2.7.4.12, 2.7.4.13, 2.7.4.9 | FNED7-bin-5.genome.CDS.1986 or FNED7-bin-5.genome.CDS.2085 or FNED7-bin-5.genome.CDS.755 | -
ATP dTDP phosphotransferase | ATP + dTDP <=> ADP + TTP | cytosol_0 | 2.7.4.6 | FNED7-bin-5.genome.CDS.1760 | -
ATP UDP phosphotransferase | ATP + UDP <=> ADP + UTP | cytosol_0 | 2.7.4.6 | FNED7-bin-5.genome.CDS.1760 | -
UTP L glutamine amido ligase ADP forming | H2O + ATP + L-Glutamine + UTP => ADP + Phosphate + L-Glutamate + CTP + 2 H+ | cytosol_0 | 6.3.4.2 | ((FNED7-bin-5.genome.CDS.1232)) or ((FNED7-bin-5.genome.CDS.1841 or FNED7-bin-5.genome.CDS.2300)) | -
ATP dUDP phosphotransferase | ATP + dUDP <=> ADP + dUTP | cytosol_0 | 2.7.4.6 | FNED7-bin-5.genome.CDS.1760 | -
dUTP nucleotidohydrolase | H2O + dUTP => PPi + 2 H+ + dUMP | cytosol_0 | 3.6.1.19, 3.6.1.23 | FNED7-bin-5.genome.CDS.1576 | -
ATP dUMP phosphotransferase | ATP + H+ + dUMP <=> ADP + dUDP | cytosol_0 | 2.7.4.4, 2.7.4.9 | FNED7-bin-5.genome.CDS.2112 | -

Genes: FNED7-bin-5.genome.CDS.1760, FNED7-bin-5.genome.CDS.2348, FNED7-bin-5.genome.CDS.2111, FNED7-bin-5.genome.CDS.1882, FNED7-bin-5.genome.CDS.1348, FNED7-bin-5.genome.CDS.2106, FNED7-bin-5.genome.CDS.2343, FNED7-bin-5.genome.CDS.1802, FNED7-bin-5.genome.CDS.1226, FNED7-bin-5.genome.CDS.2104, FNED7-bin-5.genome.CDS.1310, FNED7-bin-5.genome.CDS.1504, FNED7-bin-5.genome.CDS.1232, FNED7-bin-5.genome.CDS.1841, FNED7-bin-5.genome.CDS.2300, FNED7-bin-5.genome.CDS.871, FNED7-bin-5.genome.CDS.2107, FNED7-bin-5.genome.CDS.2344, FNED7-bin-5.genome.CDS.2345, FNED7-bin-5.genome.CDS.2108, FNED7-bin-5.genome.CDS.2112, FNED7-bin-5.genome.CDS.1637, FNED7-bin-5.genome.CDS.1576, FNED7-bin-5.genome.CDS.1986, FNED7-bin-5.genome.CDS.2085, FNED7-bin-5.genome.CDS.755